One subsystem of AGORA2 Staphylococcus aureus ST228 10497, a genome-scale metabolic model of Staphylococcus aureus ST228 10497, version 2.01: 23 reactions and 14 genes.

reaction | equation | compartment | EC | gene rule | PMID
Carbamoyl-Phosphate Synthase (Glutamine-Hydrolysing) | 2 ATP + L-glutamine + H2O + Bicarbonate => 2 ADP + Carbamoyl phosphate + L-glutamate + 2 H+ + phosphate | cytosol | 6.3.5.5 | 1075077.3.1069_4.peg or 1075077.3.1070_1.peg | -
aspartate carbamoyltransferase | L-aspartate + Carbamoyl phosphate => N-Carbamoyl-L-aspartate + H+ + phosphate | cytosol | 2.1.3.2 | 1075077.3.1067_5.peg | -
Dihydroorotase | (S)-dihydroorotate + H2O <=> N-Carbamoyl-L-aspartate + H+ | cytosol | 3.5.2.3 | 1075077.3.1068_6.peg | -
CTP Synthase (Glutamine) | ATP + L-glutamine + H2O + UTP => ADP + CTP + L-glutamate + 2 H+ + phosphate | cytosol | 6.3.4.2 | 1075077.3.1965_19.peg | -
dihydoorotic acid dehydrogenase (quinone8) | (S)-dihydroorotate + Ubiquinone-8 => Orotate + Ubiquinol-8 | cytosol | 1.3.5.2 | 1075077.3.2428_12.peg | -
Orotidine-5-phosphate pyrophosphate phosphoribosyltransferase | Orotate + 5-Phospho-alpha-D-ribose 1-diphosphate => Orotidine 5-phosphate + Diphosphate | cytosol | 2.4.2.10 | 1075077.3.1072_13.peg | -
Orotidine-5-Phosphate Decarboxylase | H+ + Orotidine 5-phosphate => CO2 + UMP | cytosol | 4.1.1.23 | 1075077.3.1071_14.peg | -
dihydroorotic acid (menaquinone-8) | (S)-dihydroorotate + Menaquinone 8 => Menaquinol 8 + Orotate | cytosol | 1.3.5.2 | 1075077.3.2428_12.peg | -
Uridine Kinase (ATP:Uridine) | ATP + Uridine => ADP + H+ + UMP | cytosol | 2.7.1.213, 2.7.1.48 | Staphylococcus_aureus_ST228_10497__.RAST.CDS.1484 | -
cytidine kinase (dCTP:Cytidine) | Cytidine + dCTP => CMP + dCDP + H+ | cytosol | 2.7.1.48 | Staphylococcus_aureus_ST228_10497__.RAST.CDS.1484 | -
cytidine kinase (dUTP:Cytidine) | Cytidine + dUTP => CMP + dUDP + H+ | cytosol | 2.7.1.48 | Staphylococcus_aureus_ST228_10497__.RAST.CDS.1484 | -
cytidine kinase (dATP:Cytidine) | Cytidine + dATP => CMP + dADP + H+ | cytosol | 2.7.1.48 | Staphylococcus_aureus_ST228_10497__.RAST.CDS.1484 | -
cytidine kinase (dGTP:Cytidine) | Cytidine + dGTP => CMP + dGDP + H+ | cytosol | 2.7.1.48 | Staphylococcus_aureus_ST228_10497__.RAST.CDS.1484 | -
cytidine kinase (dTTP:Cytidine) | Cytidine + dTTP => CMP + dTDP + H+ | cytosol | 2.7.1.48 | Staphylococcus_aureus_ST228_10497__.RAST.CDS.1484 | -
uridine kinase (GTP:Uridine) | GTP + Uridine => GDP + H+ + UMP | cytosol | 2.7.1.48 | Staphylococcus_aureus_ST228_10497__.RAST.CDS.1484 | -
uridine kinase (ITP:Uridine) | ITP(3-) + Uridine => H+ + IDP(3-) + UMP | cytosol | 2.7.1.48 | Staphylococcus_aureus_ST228_10497__.RAST.CDS.1484 | -
uridine kinase (UTP:Uridine) | Uridine + UTP => H+ + UDP + UMP | cytosol | 2.7.1.48 | Staphylococcus_aureus_ST228_10497__.RAST.CDS.1484 | -
uridine kinase (dCTP:Uridine) | dCTP + Uridine => dCDP + H+ + UMP | cytosol | 2.7.1.48 | Staphylococcus_aureus_ST228_10497__.RAST.CDS.1484 | -
uridine kinase (dUTP:Uridine) | dUTP + Uridine => dUDP + H+ + UMP | cytosol | 2.7.1.48 | Staphylococcus_aureus_ST228_10497__.RAST.CDS.1484 | -
uridine kinase (dATP:Uridine) | dATP + Uridine => dADP + H+ + UMP | cytosol | 2.7.1.48 | Staphylococcus_aureus_ST228_10497__.RAST.CDS.1484 | -
uridine kinase (dGTP:Uridine) | dGTP + Uridine => dGDP + H+ + UMP | cytosol | 2.7.1.48 | Staphylococcus_aureus_ST228_10497__.RAST.CDS.1484 | -
uridine kinase (dTTP:Uridine) | dTTP + Uridine => dTDP + H+ + UMP | cytosol | 2.7.1.48 | Staphylococcus_aureus_ST228_10497__.RAST.CDS.1484 | -
yUMP synthetase | alpha-D-Ribose 5-phosphate + uracil <=> H2O + Pseudouridine 5-phosphate | cytosol | 4.2.1.70 | (Staphylococcus_aureus_ST228_10497__.RAST.CDS.2068 and Staphylococcus_aureus_ST228_10497__.RAST.CDS.1140) or (unknown gene and Staphylococcus_aureus_ST228_10497__.RAST.CDS.1065 and Staphylococcus_aureus_ST228_10497__.RAST.CDS.1624 and Staphylococcus_aureus_ST228_10497__.RAST.CDS.1366 and unknown genes | -

Subsystem: Pyrimidine synthesis